AGORA2 Staphylococcus aureus M1520: genome-scale metabolic model of Staphylococcus aureus M1520 (version 2.01)
AGORA2 reconstructs the metabolism of human-associated microbes: drafts from KBase/ModelSEED refined with the DEMETER pipeline (Heinken et al. 2023, PMID 36658342).

The model has 1392 reactions, 1159 metabolites and 822 genes. Metabolites by compartment: cytosol 999, extracellular space 160.

Subsystems (reactions, genes):
- Transport, extracellular: 184, 146
- Exchange/demand reaction: 177, 111
- Glycerophospholipid metabolism: 160, 22
- Fatty acid synthesis: 124, 11
- Cell wall biosynthesis: 74, 32
- Nucleotide interconversion: 67, 30
- Valine, leucine, and isoleucine metabolism: 33, 26
- Glycolysis/gluconeogenesis: 33, 33
- Ubiquinone and other terpenoid-quinone biosynthesis: 24, 12
- Arginine and proline metabolism: 24, 25
- Folate metabolism: 24, 18
- Pyrimidine synthesis: 23, 14
- Pyruvate metabolism: 22, 26
- Glycine, serine, alanine, and threonine metabolism: 22, 23
- Citric acid cycle: 21, 21
- Pentose phosphate pathway: 20, 19
- Methionine and cysteine metabolism: 19, 20
- Peptide metabolism: 18, 3
- Histidine metabolism: 17, 16
- Vitamin B2 metabolism: 14, 13
- Aminosugar metabolism: 13, 16
- Reactions with no subsystem: 13, 19
- Thiamine metabolism: 12, 9
- Vitamin B12 metabolism: 11, 3
- CoA synthesis: 11, 10
- Purine synthesis: 11, 12
- Phenylalanine metabolism: 11, 11
- Purine catabolism: 10, 9
- Heme synthesis: 10, 10
- Pyrimidine catabolism: 10, 4
- NAD metabolism: 10, 8
- Galactose metabolism: 9, 6
- Tryptophan metabolism: 9, 14
- Fatty acid oxidation: 9, 8
- Lysine metabolism: 8, 8
- Alanine and aspartate metabolism: 8, 8
- Terpenoid backbone biosynthesis: 8, 5
- Glutamate metabolism: 7, 8
- Glyoxylate and dicarboxylate metabolism: 7, 9
- Glutathione metabolism: 6, 4
- Urea cycle: 6, 7
- Cholesterol metabolism: 6, 5
- Fructose and mannose metabolism: 6, 6
- Propanoate metabolism: 5, 7
- Butanoate metabolism: 5, 5
- Squalene and cholesterol synthesis: 5, 5
- Starch and sucrose metabolism: 5, 3
- Unassigned: 5, 4
- Beta-alanine metabolism: 4, 3
- Drug metabolism: 4, 3
- Nucleotide salvage pathway: 4, 4
- Biotin metabolism: 4, 5
- Pentose and glucuronate interconversions: 3, 3
- Tetrahydrobiopterin metabolism: 3, 2
- Naphthalene degradation: 3, 1
- Inositol phosphate metabolism: 3, 1
- Tyrosine metabolism: 3, 4
- ROS detoxification: 3, 8
- Polycyclic aromatic hydrocarbon degradation: 2, 1
- Vitamin B6 metabolism: 2, 3
- Aminobenzoate degradation: 2, 2
- Methane metabolism: 2, 2
- Oxidative phosphorylation: 2, 5
- tRNA Charging: 2, 2
- Nitrogen metabolism: 2, 1
- Sulfur metabolism: 2, 4
- Benzoate degradation: 1, 1
- Miscellaneous: 1, 0
- Selenoamino acid metabolism: 1, 1
- Biosynthesis of siderophore group nonribosomal peptides: 1, 1
- Lipoate metabolism: 1, 2
- Others: 1, 1